Vancomycin resistance - Yersinia pseudotuberculosis EP2/+
KEGG pathway ypr01502
Organism: Yersinia pseudotuberculosis EP2/+ (Prokaryotes > Bacteria > Enterobacteria > Yersinia)
Derived from the reference map by orthology, which does not show that the pathway is active here.
Class: Human Diseases > Drug resistance: antimicrobial

## Genes
- BZ20_1406: D-alanine--D-alanine ligase family protein [K01921; EC 6.3.2.4]
- alr (BZ20_1736): alanine racemase [K01775; EC 5.1.1.1]
- murF (BZ20_1412): UDP-N-acetylmuramoyl-tripeptide--D-alanyl-D-alanine ligase family protein [K01929; EC 6.3.2.10]
- mraY (BZ20_1411): phospho-N-acetylmuramoyl-pentapeptide-transferase [K01000; EC 2.7.8.13]
- murG (BZ20_1408): undecaprenyldiphospho-muramoylpentapeptide beta-N-acetylglucosaminyltransferase [K02563; EC 2.4.1.227]
